One subsystem of bin_126 (David-Lee86/min-com-choc), a genome-scale metabolic model of an organism or community that the file does not name: 11 reactions and 15 genes.

1. BioC
   S-adenosyl-L-methionine + a malonyl-[acp] -> a malonyl-[acp] methyl ester + S-adenosyl-L-homocysteine  (cytosol)
   Genes: (bin_126_contig2_1208564_1208881_+) or (bin_126_contig2_1208917_1209960_+)

2. 3-oxo-glutaryl-[acp] methyl ester synthase
   a malonyl-[acp] methyl ester + a malonyl-[acp] + H+ -> a 3-oxoglutaryl-[acp] methyl ester + CO2 + a soluble [acyl-carrier protein]  (cytosol)
   Genes: (bin_126_contig2_1287024_1287335_-) or (bin_126_contig2_1287314_1288081_-)

3. 3-oxo-glutaryl-[acp] methyl ester reductase
   a 3-oxoglutaryl-[acp] methyl ester + NADPH + H+ -> a (3R)-3-hydroxyglutaryl-[acp] methyl ester + NADP+  (cytosol)
   Genes: (bin_126_contig2_444164_444895_-) or (bin_126_contig2_1288941_1289684_-) or (bin_126_contig5_33611_34123_-)

4. RXN-11477
   a (3R)-3-hydroxyglutaryl-[acp] methyl ester -> a (2E)-enoylglutaryl-[acp] methyl ester + H2O  (cytosol)
   Genes: bin_126_contig2_772227_772703_+

5. RXN-11478
   a (2E)-enoylglutaryl-[acp] methyl ester + NADH + H+ -> a glutaryl-[acp] methyl ester + NAD+  (cytosol)
   Genes: (bin_126_contig2_1266018_1266815_+) or (bin_126_contig2_1243117_1244097_+)

6. RXN-11479
   a glutaryl-[acp] methyl ester + a malonyl-[acp] + H+ -> a 3-oxopimeloyl-[acp] methyl ester + CO2 + a soluble [acyl-carrier protein]  (cytosol)
   Genes: (bin_126_contig2_1287024_1287335_-) or (bin_126_contig2_1287314_1288081_-)

7. 3-oxo-pimeloyl-[acp] methyl ester reductase
   a 3-oxopimeloyl-[acp] methyl ester + NADPH + H+ -> a (3R)-3-hydroxypimeloyl-[acp] methyl ester + NADP+  (cytosol)
   Genes: (bin_126_contig2_444164_444895_-) or (bin_126_contig2_1288941_1289684_-) or (bin_126_contig5_33611_34123_-)

8. RXN-11481
   a (3R)-3-hydroxypimeloyl-[acp] methyl ester -> a (2E)-enoylpimeloyl-[acp] methyl ester + H2O  (cytosol)
   Genes: bin_126_contig2_772227_772703_+

9. RXN-11482
   a (2E)-enoylpimeloyl-[acp] methyl ester + NADH + H+ -> a pimeloyl-[acp] methyl ester + NAD+  (cytosol)
   Genes: (bin_126_contig2_1266018_1266815_+) or (bin_126_contig2_1243117_1244097_+)

10. BioH
   a pimeloyl-[acp] methyl ester + H2O -> a pimeloyl-[acp] + methanol + H+  (cytosol)
   Genes: bin_126_contig2_1207803_1208567_+

11. RXN-11484
   a pimeloyl-[acp] + L-alanine + H+ -> (8S)-8-amino-7-oxononanoate + CO2 + a soluble [acyl-carrier protein]  (cytosol)
   Genes: (bin_126_contig1_478433_478750_-) or (bin_126_contig1_478120_478428_-) or (bin_126_contig2_1206775_1207842_+) or (bin_126_contig1_477539_478099_-)

Genes: bin_126_contig2_1266018_1266815_+, bin_126_contig2_1243117_1244097_+, bin_126_contig2_1208564_1208881_+, bin_126_contig2_1208917_1209960_+, bin_126_contig2_1207803_1208567_+, bin_126_contig1_478433_478750_-, bin_126_contig1_478120_478428_-, bin_126_contig2_1206775_1207842_+, bin_126_contig1_477539_478099_-, bin_126_contig2_444164_444895_-, bin_126_contig2_1288941_1289684_-, bin_126_contig5_33611_34123_-, bin_126_contig2_1287024_1287335_-, bin_126_contig2_1287314_1288081_-, bin_126_contig2_772227_772703_+

Subsystem: 8-amino-7-oxononanoate biosynthesis I